Arginine and proline metabolism in Peptoniphilus nov ERR2221395
Subsystem of AGORA2 Peptoniphilus nov ERR2221395, a genome-scale metabolic model of Peptoniphilus nov ERR2221395, version 2.01. It holds 11 reactions and 9 genes.
Reactions are grouped by the subsystem they have in other AGORA2 strains.

1. 5-deoxyadenosine nuclosidase (5DOAN)
   5-Deoxyadenosine + Water -> 5-deoxyribose + Adenine  (cytoplasm)

2. amidase (AMID), EC 3.5.1.4
   4-Guanidinobutanamide + Water -> 4-Guanidinobutanoate + Ammonium  (cytoplasm)
   Genes: ERR2221395.contigs.RAST.CDS.306 or ERR2221395.contigs.RAST.CDS.1143

3. amidase (AMID2), EC 3.5.1.4
   Water + 2-Phenylacetamide -> Ammonium + phenylacetate  (cytoplasm)
   Genes: ERR2221395.contigs.RAST.CDS.1143 or ERR2221395.contigs.RAST.CDS.306

4. amidase (AMID4), EC 3.5.1.4
   Acetamide + Water -> Acetate + Ammonium  (cytoplasm)
   Genes: ERR2221395.contigs.RAST.CDS.306 or ERR2221395.contigs.RAST.CDS.1143

5. amidase (AMID5), EC 3.5.1.4
   Acrylamide + Water -> acrylate + Ammonium  (cytoplasm)
   Genes: ERR2221395.contigs.RAST.CDS.306 or ERR2221395.contigs.RAST.CDS.1143

6. L-Erythro-4-Hydroxyglutamate:2-Oxoglutarate Aminotransferase (EHGLAT), EC 2.6.1.1
   2-Oxoglutarate + erythro-4-hydroxy-L-glutamate(1-) -> 4-hydroxy-2-oxoglutarate(2-) + L-glutamate  (cytoplasm)
   Genes: ERR2221395.contigs.RAST.CDS.456 or ERR2221395.contigs.RAST.CDS.190 or ERR2221395.contigs.RAST.CDS.1246

7. 5-Methylthioadenosine Phosphorylase (MTAP), EC 2.4.2.28
   5-Methylthioadenosine + hydrogenphosphate -> 5-Methylthio-5-deoxy-D-ribose 1-phosphate + Adenine  (cytoplasm)
   Genes: ERR2221395.contigs.RAST.CDS.1456

8. 5-Methylthioribose-1-Phosphate Isomerase (MTRI), EC 5.3.1.23
   5-Methylthio-5-deoxy-D-ribose 1-phosphate <-> 5-Methylthio-5-deoxy-D-ribulose 1-phosphate  (cytoplasm)
   Genes: ERR2221395.contigs.RAST.CDS.1457

9. ornithine cyclodeaminase (ORNCD), EC 4.3.1.12
   Ornithine -> Ammonium + L-proline  (cytoplasm)
   Genes: ERR2221395.contigs.RAST.CDS.1262

10. L-ProlineNADP+ 5-oxidoreductase (P5CRyr), EC 1.5.1.2
   Nicotinamide adenine dinucleotide phosphate + L-proline <-> 1-Pyrroline-5-carboxylate + 2 proton + Nicotinamide adenine dinucleotide phosphate - reduced  (cytoplasm)
   Genes: ERR2221395.contigs.RAST.CDS.461

11. L-ProlineNAD+ 5-Oxidoreductase (PRO1x), EC 1.5.1.2, 1.5.99.8
   Nicotinamide adenine dinucleotide + L-proline -> 1-Pyrroline-5-carboxylate + 2 proton + Nicotinamide adenine dinucleotide - reduced  (cytoplasm)
   Genes: ERR2221395.contigs.RAST.CDS.461

Genes: ERR2221395.contigs.RAST.CDS.306, ERR2221395.contigs.RAST.CDS.1143, ERR2221395.contigs.RAST.CDS.456, ERR2221395.contigs.RAST.CDS.190, ERR2221395.contigs.RAST.CDS.1246, ERR2221395.contigs.RAST.CDS.1456, ERR2221395.contigs.RAST.CDS.1457, ERR2221395.contigs.RAST.CDS.1262, ERR2221395.contigs.RAST.CDS.461